One subsystem of Path2Models BMID000000142046, a genome-scale metabolic model of Desulfosporosinus orientis (strain ATCC 19365 / DSM 765 / NCIMB 8382 / VKM B-1628): 1 reaction and 1 gene.
The model assigns no subsystems; reactions are grouped by the KEGG pathway of their KEGG reaction, so a group may be only a fragment of its pathway. Arrows are two-way because the pipeline did not curate directions.

reaction | equation | compartment | EC | gene rule | PMID
delta2-isopentenyl-diphosphate:tRNA isopentenyltransferase | Dimethylallyl diphosphate + polynucleotide ⇌ diphosphate(3-) + tRNA containing 6-isopentenyladenosine | intracellular | 2.5.1.75, 2.5.1.8 | Desor_3204 | -

Subsystem: Zeatin biosynthesis